Path2Models BMID000000141309: Fatty acid biosynthesis
Organism: Escherichia coli O157:H7 str. Sakai
44 reactions and 16 genes.
The model assigns no subsystems; reactions are grouped by the KEGG pathway of their KEGG reaction, so a group may be only a fragment of its pathway. Arrows are two-way because the pipeline did not curate directions.

1. R07765 (MNXR1839_i), EC 1.3.1.93
   H(+) + NADH(2-) + (2E)-Octadecenoyl-[acp] ⇌ Octadecanoyl-[acyl-carrier protein] + NAD(+)  (intracellular)
   Genes: ECs1861

2. Hexadecanoyl-[acyl-carrier protein]:malonyl-CoA C-acyltransferase(decarboxylating, oxoacyl- and enoyl-reducing) (MNXR1835_i), EC 1.3.1.9, 2.3.1.86
   H(+) + NADH(2-) + trans-Hexadec-2-enoyl-[acp] ⇌ NAD(+) + palmitoyl-[acyl-carrier protein]  (intracellular)
   Genes: ECs1861

3. R07762 (MNXR36453_i), EC 2.3.1.179, 2.3.1.199, 2.3.1.41
   CO(2) + 3-Oxostearoyl-[acp] + holo-[acyl-carrier protein] ⇌ carboxyacetyl-[acyl-carrier protein] + palmitoyl-[acyl-carrier protein]  (intracellular)
   Genes: ECs1473 or ECs4341 or ECs3207 or ECs4338

4. Hexadecanoyl-[acyl-carrier protein:malonyl-CoA C-acyltransferase(decarboxylating, oxoacyl- and enoyl-reducing and thioester-hydrolysing) (MNXR1836_i), EC 1.3.1.10, 2.3.1.85
   H(+) + trans-Hexadec-2-enoyl-[acp] + NADPH ⇌ NADP(+) + palmitoyl-[acyl-carrier protein]  (intracellular)
   Genes: ECs1861

5. R07763 (MNXR192_i), EC 1.1.1.100
   H(+) + 3-Oxostearoyl-[acp] + NADPH ⇌ 3-Hydroxyoctadecanoyl-[acp] + NADP(+)  (intracellular)
   Genes: ECs1471 or ECs4340

6. R07764 (MNXR148_i), EC 4.2.1.134
   H2O + (2E)-Octadecenoyl-[acp] ⇌ 3-Hydroxyoctadecanoyl-[acp]  (intracellular)
   Genes: ECs0182

7. (3R)-3-Hydroxypalmitoyl-[acyl-carrier-protein]:NADP+ oxidoreductase (MNXR190_i), EC 1.1.1.100, 2.3.1.85, 2.3.1.86
   H(+) + 3-oxopalmitoyl-[acyl-carrier protein] + NADPH ⇌ (3R)-3-Hydroxypalmitoyl-[acyl-carrier protein] + NADP(+)  (intracellular)
   Genes: ECs1471 or ECs4340

8. (3R)-3-Hydroxypalmitoyl-[acyl-carrier-protein] hydro-lyase (MNXR146_i), EC 2.3.1.85, 2.3.1.86, 4.2.1.59, 4.2.1.61
   H2O + trans-Hexadec-2-enoyl-[acp] ⇌ (3R)-3-Hydroxypalmitoyl-[acyl-carrier protein]  (intracellular)
   Genes: ECs0182 or ECs1038

9. (3R)-3-Hydroxytetradecanoyl-[acyl-carrier-protein]:NADP+ oxidoreductase (MNXR188_i), EC 1.1.1.100, 2.3.1.85, 2.3.1.86
   H(+) + 3-Oxotetradecanoyl-[acp] + NADPH ⇌ (3R)-3-Hydroxytetradecanoyl-[acyl-carrier protein] + NADP(+)  (intracellular)
   Genes: ECs1471 or ECs4340

10. (3R)-3-Hydroxypalmitoyl-[acyl-carrier-protein] hydro-lyase (MNXR144_i), EC 2.3.1.85, 2.3.1.86, 4.2.1.59, 4.2.1.61
   H2O + trans-Tetradec-2-enoyl-[acp] ⇌ (3R)-3-Hydroxytetradecanoyl-[acyl-carrier protein]  (intracellular)
   Genes: ECs0182 or ECs1038

11. (3R)-3-Hydroxydodecanoyl-[acyl-carrier-protein]:NADP+ oxidoreductase (MNXR186_i), EC 1.1.1.100, 2.3.1.85, 2.3.1.86
   H(+) + 3-Oxododecanoyl-[acp] + NADPH ⇌ (R)-3-Hydroxydodecanoyl-[acp] + NADP(+)  (intracellular)
   Genes: ECs1471 or ECs4340

12. (3R)-3-Hydroxybutanoyl-[acyl-carrier-protein] hydro-lyase (MNXR142_i), EC 2.3.1.85, 2.3.1.86, 4.2.1.58, 4.2.1.59, 4.2.1.60, 4.2.1.61
   H2O + trans-Dodec-2-enoyl-[acp] ⇌ (R)-3-Hydroxydodecanoyl-[acp]  (intracellular)
   Genes: ECs0182 or ECs1038

13. (3R)-3-Hydroxydecanoyl-[acyl-carrier-protein]:NADP+ oxidoreductase (MNXR185_i), EC 1.1.1.100, 2.3.1.85, 2.3.1.86
   H(+) + 3-Oxodecanoyl-[acp] + NADPH ⇌ (3R)-3-Hydroxydecanoyl-[acyl-carrier protein] + NADP(+)  (intracellular)
   Genes: ECs1471 or ECs4340

14. (3R)-3-Hydroxybutanoyl-[acyl-carrier-protein] hydro-lyase (MNXR141_i), EC 2.3.1.85, 2.3.1.86, 4.2.1.58, 4.2.1.59, 4.2.1.60, 4.2.1.61
   H2O + trans-Dec-2-enoyl-[acp] ⇌ (3R)-3-Hydroxydecanoyl-[acyl-carrier protein]  (intracellular)
   Genes: ECs0182 or ECs1038

15. (3R)-3-Hydroxyoctanoyl-[acyl-carrier-protein]:NADP+ oxidoreductase (MNXR196_i), EC 1.1.1.100, 2.3.1.85, 2.3.1.86
   H(+) + 3-Oxooctanoyl-[acp] + NADPH ⇌ (3R)-3-Hydroxyoctanoyl-[acyl-carrier protein] + NADP(+)  (intracellular)
   Genes: ECs1471 or ECs4340

16. (3R)-3-Hydroxybutanoyl-[acyl-carrier-protein] hydro-lyase (MNXR152_i), EC 2.3.1.85, 2.3.1.86, 4.2.1.58, 4.2.1.59, 4.2.1.61
   H2O + trans-Oct-2-enoyl-[acp] ⇌ (3R)-3-Hydroxyoctanoyl-[acyl-carrier protein]  (intracellular)
   Genes: ECs0182 or ECs1038

17. (3R)-3-Hydroxyhexanoyl-[acyl-carrier-protein]:NADP+ oxidoreductase (MNXR195_i), EC 1.1.1.100, 2.3.1.85, 2.3.1.86
   H(+) + 3-Oxohexanoyl-[acp] + NADPH ⇌ (R)-3-Hydroxyhexanoyl-[acp] + NADP(+)  (intracellular)
   Genes: ECs1471 or ECs4340

18. (3R)-3-Hydroxybutanoyl-[acyl-carrier-protein] hydro-lyase (MNXR151_i), EC 2.3.1.85, 2.3.1.86, 4.2.1.58, 4.2.1.59
   H2O + trans-Hex-2-enoyl-[acp] ⇌ (R)-3-Hydroxyhexanoyl-[acp]  (intracellular)
   Genes: ECs0182 or ECs1038

19. (3R)-3-Hydroxybutanoyl-[acyl-carrier protein]:NADP+ oxidoreductase (MNXR15709_i), EC 1.1.1.100, 2.3.1.85, 2.3.1.86
   H(+) + acetoacetyl-[acyl-carrier protein] + NADPH ⇌ NADP(+) + (3R)-3-Hydroxybutanoyl-[acyl-carrier protein]  (intracellular)
   Genes: ECs1471 or ECs4340

20. (3R)-3-Hydroxybutanoyl-[acyl-carrier-protein] hydro-lyase (MNXR7646_i), EC 4.2.1.58, 4.2.1.59
   H2O + But-2-enoyl-[acyl-carrier protein] ⇌ (3R)-3-Hydroxybutanoyl-[acyl-carrier protein]  (intracellular)
   Genes: ECs0182 or ECs1038

21. Tetradecanoyl-[acyl-carrier protein]:malonyl-CoA C-acyltransferase(decarboxylating, oxoacyl- and enoyl-reducing and thioester-hydrolysing) (MNXR1832_i), EC 1.3.1.10, 2.3.1.85
   H(+) + trans-Tetradec-2-enoyl-[acp] + NADPH ⇌ NADP(+) + myristoyl-[acyl-carrier protein]  (intracellular)
   Genes: ECs1861

22. Tetradecanoyl-[acyl-carrier protein]:malonyl-[acyl-carrier-protein] C-acyltransferase (decarboxylating) (MNXR36129_i), EC 2.3.1.179, 2.3.1.180, 2.3.1.41, 2.3.1.85, 2.3.1.86
   CO(2) + 3-oxopalmitoyl-[acyl-carrier protein] + holo-[acyl-carrier protein] ⇌ carboxyacetyl-[acyl-carrier protein] + myristoyl-[acyl-carrier protein]  (intracellular)
   Genes: ECs1473 or ECs4341 or ECs3207 or ECs4338

23. Acyl-[acyl-carrier-protein]:malonyl-[acyl-carrier-protein] C-acyltransferase (decarboxylating) (MNXR36022_i), EC 2.3.1.179, 2.3.1.180, 2.3.1.41, 2.3.1.85, 2.3.1.86
   acetyl-[acyl-carrier protein] + carboxyacetyl-[acyl-carrier protein] ⇌ acetoacetyl-[acyl-carrier protein] + CO(2) + holo-[acyl-carrier protein]  (intracellular)
   Genes: ECs1469 or ECs3207 or ECs4338 or ECs1473 or ECs4341

24. acetyl-CoA:[acyl-carrier-protein] S-acetyltransferase (MNXR35617_i), EC 2.3.1.179, 2.3.1.180, 2.3.1.38, 2.3.1.41, 2.3.1.85, 2.3.1.86
   CoA + acetyl-[acyl-carrier protein] ⇌ acetyl-CoA(4-) + holo-[acyl-carrier protein]  (intracellular)
   Genes: ECs1469

25. dodecanoyl-[acyl-carrier-protein]:malonyl-[acyl-carrier-protein] C-acyltransferase (decarboxylating) (MNXR54913_i), EC 2.3.1.179, 2.3.1.180, 2.3.1.41, 2.3.1.85, 2.3.1.86
   CO(2) + 3-Oxotetradecanoyl-[acp] + holo-[acyl-carrier protein] ⇌ carboxyacetyl-[acyl-carrier protein] + a dodecanoyl-[acp]  (intracellular)
   Genes: ECs1473 or ECs4341 or ECs3207 or ECs4338

26. Dodecanoyl-[acyl-carrier protein]:malonyl-CoA C-acyltransferase(decarboxylating, oxoacyl- and enoyl-reducing) (MNXR55308_i), EC 1.3.1.9, 2.3.1.86
   H(+) + NADH(2-) + trans-Dodec-2-enoyl-[acp] ⇌ a dodecanoyl-[acp] + NAD(+)  (intracellular)
   Genes: ECs1861

27. Dodecanoyl-[acyl-carrier protein]: malonyl-CoA C-acyltransferase(decarboxylating, oxoacyl- and enoyl-reducing and thioester-hydrolysing) (MNXR55309_i), EC 1.3.1.10, 2.3.1.85
   H(+) + trans-Dodec-2-enoyl-[acp] + NADPH ⇌ NADP(+) + a dodecanoyl-[acp]  (intracellular)
   Genes: ECs1861

28. Dodecanoyl-[acyl-carrier-protein] hydrolase (MNXR36855_i), EC 3.1.2.14, 3.1.2.21
   H2O + a dodecanoyl-[acp] ⇌ H(+) + laurate + holo-[acyl-carrier protein]  (intracellular)

29. Decanoyl-[acyl-carrier protein]:malonyl-[acyl-carrier-protein] C-acyltransferase (decarboxylating) (MNXR36128_i), EC 2.3.1.179, 2.3.1.180, 2.3.1.41, 2.3.1.85, 2.3.1.86
   CO(2) + 3-Oxododecanoyl-[acp] + holo-[acyl-carrier protein] ⇌ decanoyl-[acyl-carrier protein] + carboxyacetyl-[acyl-carrier protein]  (intracellular)
   Genes: ECs1473 or ECs4341 or ECs3207 or ECs4338

30. Decanoyl-[acyl-carrier protein]:malonyl-CoA C-acyltransferase(decarboxylating, oxoacyl- and enoyl-reducing) (MNXR1825_i), EC 1.3.1.9, 2.3.1.86
   H(+) + NADH(2-) + trans-Dec-2-enoyl-[acp] ⇌ decanoyl-[acyl-carrier protein] + NAD(+)  (intracellular)
   Genes: ECs1861

31. Decanoyl-[acyl-carrier protein]:malonyl-CoA C-acyltransferase(decarboxylating, oxoacyl- and enoyl-reducing and thioester-hydrolysing) (MNXR1826_i), EC 1.3.1.10, 2.3.1.85
   H(+) + trans-Dec-2-enoyl-[acp] + NADPH ⇌ decanoyl-[acyl-carrier protein] + NADP(+)  (intracellular)
   Genes: ECs1861

32. Octanoyl-[acyl-carrier protein]:malonyl-CoA C-acyltransferase(decarboxylating, oxoacyl- and enoyl-reducing and thioester-hydrolysing) (MNXR1848_i), EC 1.3.1.10, 2.3.1.85
   H(+) + trans-Oct-2-enoyl-[acp] + NADPH ⇌ NADP(+) + octanoyl-[acyl-carrier protein]  (intracellular)
   Genes: ECs1861

33. Hexanoyl-[acyl-carrier protein]:oxoacyl- and enoyl-reducing and thioester-hydrolysing) (MNXR1846_i), EC 1.3.1.10, 2.3.1.85
   H(+) + trans-Hex-2-enoyl-[acp] + NADPH ⇌ Hexanoyl-[acp] + NADP(+)  (intracellular)
   Genes: ECs1861

34. hexanoyl-[acyl-carrier protein]:malonyl-[acyl-carrier-protein] C-acyltransferase (decarboxylating) (MNXR36126_i), EC 2.3.1.179, 2.3.1.180, 2.3.1.41, 2.3.1.85, 2.3.1.86
   CO(2) + 3-Oxooctanoyl-[acp] + holo-[acyl-carrier protein] ⇌ carboxyacetyl-[acyl-carrier protein] + Hexanoyl-[acp]  (intracellular)
   Genes: ECs1473 or ECs4341 or ECs3207 or ECs4338

35. Hexanoyl-[acyl-carrier protein]:malonyl-CoA C-acyltransferase(decarboxylating, oxoacyl- and enoyl-reducing) (MNXR1845_i), EC 1.3.1.9, 2.3.1.86
   H(+) + NADH(2-) + trans-Hex-2-enoyl-[acp] ⇌ Hexanoyl-[acp] + NAD(+)  (intracellular)
   Genes: ECs1861

36. Tetradecanoyl-[acyl-carrier protein]:malonyl-CoA C-acyltransferase(decarboxylating, oxoacyl- and enoyl-reducing) (MNXR1831_i), EC 1.3.1.9, 2.3.1.86
   H(+) + NADH(2-) + trans-Tetradec-2-enoyl-[acp] ⇌ myristoyl-[acyl-carrier protein] + NAD(+)  (intracellular)
   Genes: ECs1861

37. Octanoyl-[acyl-carrier protein]:malonyl-CoA C-acyltransferase(decarboxylating, oxoacyl- and enoyl-reducing) (MNXR1847_i), EC 1.3.1.9, 2.3.1.86
   H(+) + NADH(2-) + trans-Oct-2-enoyl-[acp] ⇌ NAD(+) + octanoyl-[acyl-carrier protein]  (intracellular)
   Genes: ECs1861

38. Butyryl-[acyl-carrier protein]:malonyl-CoA C-acyltransferase(decarboxylating, oxoacyl- and enoyl-reducing) (MNXR1843_i), EC 1.3.1.9, 2.3.1.86
   H(+) + NADH(2-) + But-2-enoyl-[acyl-carrier protein] ⇌ Butyryl-[acp] + NAD(+)  (intracellular)
   Genes: ECs1861

39. butyryl-[acyl-carrier protein]:malonyl-[acyl-carrier-protein] C-acyltransferase (decarboxylating) (MNXR36125_i), EC 2.3.1.179, 2.3.1.180, 2.3.1.41, 2.3.1.85, 2.3.1.86
   CO(2) + 3-Oxohexanoyl-[acp] + holo-[acyl-carrier protein] ⇌ carboxyacetyl-[acyl-carrier protein] + Butyryl-[acp]  (intracellular)
   Genes: ECs1473 or ECs4341 or ECs3207 or ECs4338

40. Butyryl-[acyl-carrier protein]:malonyl-CoA C-acyltransferase(decarboxylating, oxoacyl- and enoyl-reducing and thioester-hydrolysing) (MNXR1844_i), EC 1.3.1.10
   H(+) + But-2-enoyl-[acyl-carrier protein] + NADPH ⇌ Butyryl-[acp] + NADP(+)  (intracellular)
   Genes: ECs1861

41. Octanoyl-[acyl-carrier protein]:malonyl-[acyl-carrier-protein] C-acyltransferase (decarboxylating) (MNXR36127_i), EC 2.3.1.179, 2.3.1.180, 2.3.1.41, 2.3.1.85, 2.3.1.86
   CO(2) + 3-Oxodecanoyl-[acp] + holo-[acyl-carrier protein] ⇌ carboxyacetyl-[acyl-carrier protein] + octanoyl-[acyl-carrier protein]  (intracellular)
   Genes: ECs1473 or ECs4341 or ECs3207 or ECs4338

42. Malonyl-CoA:[acyl-carrier-protein] S-malonyltransferase (MNXR35619_i), EC 2.3.1.0, 2.3.1.39, 2.3.1.85, 2.3.1.86
   CoA + carboxyacetyl-[acyl-carrier protein] ⇌ malonyl-CoA(5-) + holo-[acyl-carrier protein]  (intracellular)
   Genes: ECs1470

43. Acetyl-CoA:carbon-dioxide ligase (ADP-forming) (MNXR358_i), EC 6.4.1.2
   H(+) + malonyl-CoA(5-) + ADP + phosphate ⇌ acetyl-CoA(4-) + ATP + bicarbonate  (intracellular)
   Genes: ECs0187 or ECs3200 or ECs4127 or ECs4128

44. Palmitate:CoA ligase (AMP-forming) (MNXR2003_i), EC 6.2.1.12, 6.2.1.3
   diphosphate(3-) + AMP + palmitoyl-CoA ⇌ palmitate + CoA + ATP  (intracellular)
   Genes: ECs2514

Genes: ECs1861, ECs0182, ECs1473, ECs4341, ECs3207, ECs4338, ECs1471, ECs4340, ECs1469, ECs1038, ECs1470, ECs2514, ECs0187, ECs3200, ECs4127, ECs4128